L-ornithine biosynthesis I in an organism or community that the file does not name
Subsystem of agita_genomic (mishakula-group/Dechloromonas_agitata_GSM), a genome-scale metabolic model of an organism or community that the file does not name. It holds 3 reactions and 4 genes.

- L-Glutamate-c0 + Acetyl-CoA-c0 -> H+-c0 + CoA-c0 + N-Acetyl-L-glutamate-c0 in the cytosol. acetyl-CoA:L-glutamate N-acetyltransferase (EC 2.3.1.1), encoded by NZ_KI912532_1_1700245_1701468 or NZ_KI912532_1_307724_306435.
- ATP-c0 + N-Acetyl-L-glutamate-c0 <-> ADP-c0 + n-acetylglutamyl-phosphate-c0 in the cytosol. ATP:N-acetyl-L-glutamate 5-phosphotransferase (EC 2.7.2.8), encoded by NZ_KI912532_1_1619350_1618481.
- Phosphate-c0 + NADP-c0 + 2-Acetamido-5-oxopentanoate-c0 <-> H+-c0 + NADPH-c0 + n-acetylglutamyl-phosphate-c0 in the cytosol. N-acetyl-L-glutamate-5-semialdehyde:NADP+ 5-oxidoreductase (phosphrylating) (EC 1.2.1.38), encoded by NZ_KI912532_1_2503428_2502493.

Genes: NZ_KI912532_1_1700245_1701468, NZ_KI912532_1_307724_306435, NZ_KI912532_1_1619350_1618481, NZ_KI912532_1_2503428_2502493